Cell Envelope Biosynthesis in an organism or community that the file does not name
Subsystem of SRR9275409.asm1 (Gibbons-Lab/2021_microbiome_course_data), a genome-scale metabolic model of an organism or community that the file does not name. It holds 43 reactions and 34 genes.
The model file names no subsystems; reactions are grouped by the subsystem or pathway that their identifiers have in BiGG, VMH, KEGG or MetaCyc, so a group may be only a fragment of its pathway.

reaction | equation | compartment | EC | gene rule | PMID
3-hydroxyacyl-[acyl-carrier-protein] dehydratase (n-C8:0) | (R)-3-Hydroxyoctanoyl-[acyl-carrier protein] → H2O + Trans-Oct-2-enoyl-[acyl-carrier protein] | cytosol | 2.3.1.-, 2.3.1.85, 2.3.1.86, 4.2.1.58, 4.2.1.59, 4.2.1.61 | k141_119_90 | -
Enoyl-[acyl-carrier-protein] reductase (NADH) (n-C8:0) | H+ + Nicotinamide adenine dinucleotide - reduced + Trans-Oct-2-enoyl-[acyl-carrier protein] → Nicotinamide adenine dinucleotide + Octanoyl-ACP (n-C8:0ACP) | cytosol | 2.3.1.- | k141_151_170 | -
Fatty-acyl-ACP hydrolase | H2O + Octanoyl-ACP (n-C8:0ACP) → Acyl carrier protein + H+ + Octanoate (n-C8:0) | cytosol | 3.1.2.21 | - | -
Acyl-[acyl-carrier-protein] synthetase  (n-C14:1) | Acyl carrier protein + ATP + Tetradecenoate (n-C14:1) → AMP + Diphosphate + Cis-tetradec-7-enoyl-[acyl-carrier protein] (n-C14:1) | cytosol | 6.2.1.20 | k141_111_26 or k141_88_128 or k141_88_150 or (k141_127_71 and k141_88_128) | -
Acyl-[acyl-carrier-protein] synthetase  (n-C16:1) | Acyl carrier protein + ATP + Hexadecenoate (n-C16:1) → AMP + Cis-hexadec-9-enoyl-[acyl-carrier protein] (n-C16:1) + Diphosphate | cytosol | - | k141_111_26 or k141_88_128 or k141_88_150 or (k141_127_71 and k141_88_128) | -
Acyl-[acyl-carrier-protein] synthetase  (n-C12:0) | Acyl carrier protein + ATP + Dodecanoate (n-C12:0) → AMP + Dodecanoyl-ACP (n-C12:0ACP) + Diphosphate | cytosol | 6.2.1. | k141_111_26 or k141_88_128 or k141_88_150 or (k141_127_71 and k141_88_128) | -
Acyl-[acyl-carrier-protein] synthetase  (n-C8:0) | Acyl carrier protein + ATP + Octanoate (n-C8:0) → AMP + Octanoyl-ACP (n-C8:0ACP) + Diphosphate | cytosol | 6.2.1. | k141_111_26 or k141_88_128 or k141_88_150 or (k141_127_71 and k141_88_128) | -
D-alanine-D-alanine ligase (reversible) | 2 D-Alanine + ATP ⇌ ADP + D-Alanyl-D-alanine + H+ + Phosphate | cytosol | 6.3.2.4 | k141_113_86 | -
UDP-N-acetylmuramoyl-L-alanyl-D-glutamyl-meso-2,6-diaminopimeloyl-D-alanyl-D-alanine synthetase | D-Alanyl-D-alanine + ATP + UDP-N-acetylmuramoyl-L-alanyl-D-gamma-glutamyl-meso-2,6-diaminopimelate → ADP + H+ + Phosphate + UDP-N-acetylmuramoyl-L-alanyl-D-glutamyl-meso-2,6-diaminopimeloyl-D-alanyl-D-alanine | cytosol | 6.3.2.10 | k141_113_54 | -
Phospho-N-acetylmuramoyl-pentapeptide-transferase (meso-2,6-diaminopimelate) | Undecaprenyl phosphate + UDP-N-acetylmuramoyl-L-alanyl-D-glutamyl-meso-2,6-diaminopimeloyl-D-alanyl-D-alanine → Undecaprenyl-diphospho-N-acetylmuramoyl-L-alanyl-D-glutamyl-meso-2,6-diaminopimeloyl-D-alanyl-D-alanine + UMP | cytosol | 2.7.8.13 | k141_24_9 | -
UDP-N-acetylglucosamine-N-acetylmuramyl-(pentapeptide)pyrophosphoryl-undecaprenol N-acetylglucosamine transferase | UDP-N-acetyl-D-glucosamine + Undecaprenyl-diphospho-N-acetylmuramoyl-L-alanyl-D-glutamyl-meso-2,6-diaminopimeloyl-D-alanyl-D-alanine → H+ + Undecaprenyl-diphospho-N-acetylmuramoyl-(N-acetylglucosamine)-L-ala-D-glu-meso-2,6-diaminopimeloyl-D-ala-D-ala + UDP | cytosol | 2.4.1.227 | k141_24_6 | -
Fatty-acid-CoA ligase (decanoate transport via vectoral Co-A coupling) | ATP [cytosol] + Coenzyme A [cytosol] + Decanoate (n-C10:0) [periplasm] + H+ [periplasm] → AMP [cytosol] + Decanoyl-CoA (n-C10:0CoA) [cytosol] + H+ [cytosol] + Diphosphate [cytosol] | several | - | k141_127_71 or k141_151_104 or k141_34_18 or k141_43_75 | -
Fatty-acid-CoA thioesterase (decanoate) | Decanoyl-CoA (n-C10:0CoA) + H2O → Coenzyme A + Decanoate (n-C10:0) + H+ | cytosol | 3.1.2.2 | - | -
Fatty-acid-CoA ligase (dodecanoate transport via vectoral Co-A coupling) | ATP [cytosol] + Coenzyme A [cytosol] + Dodecanoate (n-C12:0) [periplasm] + H+ [periplasm] → AMP [cytosol] + Dodecanoyl-CoA (n-C12:0CoA) [cytosol] + H+ [cytosol] + Diphosphate [cytosol] | several | - | k141_127_71 or k141_151_104 or k141_34_18 or k141_43_75 | -
Fatty-acid-CoA thioesterase (dodecanoate) | Dodecanoyl-CoA (n-C12:0CoA) + H2O → Coenzyme A + Dodecanoate (n-C12:0) + H+ | cytosol | 3.1.2.2 | - | -
Fatty-acid-CoA ligase (tetradecanoate transport via vectoral Co-A coupling) | ATP [cytosol] + Coenzyme A [cytosol] + H+ [periplasm] + Tetradecanoate (n-C14:0) [periplasm] → AMP [cytosol] + H+ [cytosol] + Diphosphate [cytosol] + Tetradecanoyl-CoA (n-C14:0CoA) [cytosol] | several | - | k141_127_71 or k141_151_104 or k141_34_18 or k141_43_75 | -
Fatty-acid-CoA thioesterase (tetradecanoate) | H2O + Tetradecanoyl-CoA (n-C14:0CoA) → Coenzyme A + H+ + Tetradecanoate (n-C14:0) | cytosol | 3.1.2.2 | - | -
Fatty-acid-CoA ligase (tetradecenoate transport via vectoral Co-A coupling) | ATP [cytosol] + Coenzyme A [cytosol] + H+ [periplasm] + Tetradecenoate (n-C14:1) [periplasm] → AMP [cytosol] + H+ [cytosol] + Diphosphate [cytosol] + Tetradecenoyl-CoA (n-C14:1CoA) [cytosol] | several | - | k141_127_71 or k141_151_104 or k141_34_18 or k141_43_75 | -
Fatty-acid-CoA thioesterase (tetradecenoate) | H2O + Tetradecenoyl-CoA (n-C14:1CoA) → Coenzyme A + H+ + Tetradecenoate (n-C14:1) | cytosol | - | - | -
Fatty-acid-CoA ligase (hexadecanoate transport via vectoral Co-A coupling) | ATP [cytosol] + Coenzyme A [cytosol] + H+ [periplasm] + Hexadecanoate (n-C16:0) [periplasm] → AMP [cytosol] + H+ [cytosol] + Palmitoyl-CoA (n-C16:0CoA) [cytosol] + Diphosphate [cytosol] | several | - | k141_127_71 or k141_151_104 or k141_34_18 or k141_43_75 | -
Fatty-acid-CoA thioesterase (hexadecanoate) | H2O + Palmitoyl-CoA (n-C16:0CoA) → Coenzyme A + H+ + Hexadecanoate (n-C16:0) | cytosol | 3.1.2.2, 3.1.2.22 | - | -
Fatty-acid-CoA ligase (hexadecenoate transport via vectoral Co-A coupling) | ATP [cytosol] + Coenzyme A [cytosol] + H+ [periplasm] + Hexadecenoate (n-C16:1) [periplasm] → AMP [cytosol] + H+ [cytosol] + Hexadecenoyl-CoA (n-C16:1CoA) [cytosol] + Diphosphate [cytosol] | several | - | k141_127_71 or k141_151_104 or k141_34_18 or k141_43_75 | -
Fatty-acid-CoA thioesterase (hexadecenoate) | H2O + Hexadecenoyl-CoA (n-C16:1CoA) → Coenzyme A + H+ + Hexadecenoate (n-C16:1) | cytosol | - | - | -
Fatty-acid-CoA ligase (octadecanoate transport via vectoral Co-A coupling) | ATP [cytosol] + Coenzyme A [cytosol] + H+ [periplasm] + Octadecanoate (n-C18:0) [periplasm] → AMP [cytosol] + H+ [cytosol] + Diphosphate [cytosol] + Stearoyl-CoA (n-C18:0CoA) [cytosol] | several | - | k141_127_71 or k141_151_104 or k141_34_18 or k141_43_75 | -
Fatty-acid-CoA thioesterase (octadecanoate) | H2O + Stearoyl-CoA (n-C18:0CoA) → Coenzyme A + H+ + Octadecanoate (n-C18:0) | cytosol | 3.1.2.2 | - | -
Fatty-acid-CoA ligase (octadecenoate transport via vectoral Co-A coupling) | ATP [cytosol] + Coenzyme A [cytosol] + H+ [periplasm] + Octadecenoate (n-C18:1) [periplasm] → AMP [cytosol] + H+ [cytosol] + Octadecenoyl-CoA (n-C18:1CoA) [cytosol] + Diphosphate [cytosol] | several | - | k141_127_71 or k141_151_104 or k141_34_18 or k141_43_75 | -
Fatty-acid-CoA ligase (hexanoate transport via vectoral Co-A coupling) | ATP [cytosol] + Coenzyme A [cytosol] + H+ [periplasm] + Hexanoate (n-C6:0) [periplasm] → AMP [cytosol] + H+ [cytosol] + Hexanoyl-CoA (n-C6:0CoA) [cytosol] + Diphosphate [cytosol] | several | - | k141_127_71 or k141_151_104 or k141_34_18 or k141_43_75 | -
Fatty-acid-CoA ligase (octanoate transport via vectoral Co-A coupling) | ATP [cytosol] + Coenzyme A [cytosol] + H+ [periplasm] + Octanoate (n-C8:0) [periplasm] → AMP [cytosol] + H+ [cytosol] + Octanoyl-CoA (n-C8:0CoA) [cytosol] + Diphosphate [cytosol] | several | - | k141_127_71 or k141_151_104 or k141_34_18 or k141_43_75 | -
Glucosamine-1-phosphate N-acetyltransferase | Acetyl-CoA + D-Glucosamine 1-phosphate → N-Acetyl-D-glucosamine 1-phosphate + Coenzyme A + H+ | cytosol | 2.3.1.157, 2.3.1.4 | k141_127_55 or k141_79_105 | -
UDP-N-acetylglucosamine diphosphorylase | N-Acetyl-D-glucosamine 1-phosphate + H+ + UTP → Diphosphate + UDP-N-acetyl-D-glucosamine | cytosol | 2.7.7.23 | k141_127_55 or k141_79_105 | -
UDP-N-acetylglucosamine 1-carboxyvinyltransferase | Phosphoenolpyruvate + UDP-N-acetyl-D-glucosamine → Phosphate + UDP-N-acetyl-3-O-(1-carboxyvinyl)-D-glucosamine | cytosol | 2.5.1.7 | k141_101_32 | -
UDP-N-acetylenolpyruvoylglucosamine reductase | H+ + Nicotinamide adenine dinucleotide phosphate - reduced + UDP-N-acetyl-3-O-(1-carboxyvinyl)-D-glucosamine → Nicotinamide adenine dinucleotide phosphate + UDP-N-acetylmuramate | cytosol | 1.3.1.98 | k141_90_14 | -
UDP-N-acetylmuramoyl-L-alanine synthetase | L-Alanine + ATP + UDP-N-acetylmuramate → ADP + H+ + Phosphate + UDP-N-acetylmuramoyl-L-alanine | cytosol | 6.3.2.8 | k141_24_5 or k141_24_8 | -
UDP-N-acetylmuramoyl-L-alanyl-D-glutamate synthetase | ATP + D-Glutamate + UDP-N-acetylmuramoyl-L-alanine → ADP + H+ + Phosphate + UDP-N-acetylmuramoyl-L-alanyl-D-glutamate | cytosol | 6.3.2.9 | k141_24_8 | -
UDP-N-acetylmuramoyl-L-alanyl-D-glutamyl-meso-2,6-diaminopimelate synthetase | Meso-2,6-Diaminoheptanedioate + ATP + UDP-N-acetylmuramoyl-L-alanyl-D-glutamate → ADP + H+ + Phosphate + UDP-N-acetylmuramoyl-L-alanyl-D-gamma-glutamyl-meso-2,6-diaminopimelate | cytosol | 6.3.2.13 | k141_24_10 | -
UTP-glucose-1-phosphate uridylyltransferase (irreversible) | D-Glucose 1-phosphate + H+ + UTP → Diphosphate + UDPglucose | cytosol | 2.7.7.64, 2.7.7.9 | k141_111_114 or k141_162_66 | -
Glutamine-fructose-6-phosphate transaminase | D-Fructose 6-phosphate + L-Glutamine → D-Glucosamine 6-phosphate + L-Glutamate | cytosol | 2.6.1.16 | k141_111_164 | -
Phosphoglucosamine mutase | D-Glucosamine 1-phosphate ⇌ D-Glucosamine 6-phosphate | cytosol | 5.4.2.10 | k141_32_13 or k141_46_37 | -
Glutamate racemase | D-Glutamate ⇌ L-Glutamate | cytosol | 5.1.1.3 | k141_88_276 | -
Mannose-1-phosphate guanylyltransferase (GDP) | GDP + H+ + D-Mannose 1-phosphate → GDP-D-mannose + Phosphate | cytosol | 2.7.7.22 | k141_111_112 or k141_17_63 or k141_23_83 or k141_51_17 or k141_65_35 | -
Myo-inositol 1-phosphatase | H2O + 1D-myo-Inositol 1-phosphate → Myo-Inositol + Phosphate | cytosol | 3.1.3.25 | k141_133_25 or k141_33_94 | -
Undecaprenyl-diphosphatase | H2O + Undecaprenyl diphosphate → H+ + Phosphate + Undecaprenyl phosphate | cytosol | - | k141_88_7 | -
Undecaprenyl-diphosphatase (periplasm) | H2O + Undecaprenyl diphosphate → H+ + Phosphate + Undecaprenyl phosphate | extracellular space | - | k141_88_7 | -